A KEGG organism pathway
Organism: Pandoraea pnomenusa DSM 16536 (Prokaryotes > Bacteria > Betaproteobacteria > Pandoraea)
Genes are placed on KEGG's reference pathway by orthology. The organism may not use every step.

Reactions:
L-Tyrosine <=> 3-(4-Hydroxyphenyl)pyruvate. L-Tyrosine + 2-Oxoglutarate <=> 3-(4-Hydroxyphenyl)pyruvate + L-Glutamate (R00734, EC 2.6.1.57, 2.6.1.9). Catalysed by histidinol-phosphate aminotransferase: LV28_12540, LV28_24005; aromatic-amino-acid transaminase: LV28_13010, LV28_17755, LV28_23330.
Prephenate => 3-(4-Hydroxyphenyl)pyruvate. Prephenate + NAD+ <=> 3-(4-Hydroxyphenyl)pyruvate + CO2 + NADH + H+ (R01728, EC 1.3.1.12). Catalysed by prephenate dehydrogenase: LV28_20865.

The pathway described above: Novobiocin biosynthesis - Pandoraea pnomenusa DSM 16536
KEGG pathway ppnm00401
Class: Metabolism > Biosynthesis of other secondary metabolites
